A KEGG organism pathway
Organism: Bacillus sp. Pc3 (Prokaryotes > Bacteria > Bacilli > Bacillus)
The steps and any description are KEGG's general ones. This genome's genes are matched to them by orthology.
Only part of this genome's gene assignments is listed here.

Reaction sequence 1:
Step 1: beta-D-Glucose 6-phosphate => D-Glucono-1,5-lactone 6-phosphate. beta-D-Glucose 6-phosphate + NADP+ <=> D-Glucono-1,5-lactone 6-phosphate + NADPH + H+ (R02736, EC 1.1.1.363, 1.1.1.49). Catalysed by glucose-6-phosphate 1-dehydrogenase: SB24_17645. Alternatively: beta-D-Glucose 6-phosphate + NAD+ <=> D-Glucono-1,5-lactone 6-phosphate + NADH + H+ (R10907, EC 1.1.1.363). Catalysed by glucose-6-phosphate 1-dehydrogenase: SB24_17645.
Step 2: D-Glucono-1,5-lactone 6-phosphate => 6-Phospho-D-gluconate. D-Glucono-1,5-lactone 6-phosphate + H2O <=> 6-Phospho-D-gluconate (R02035, EC 3.1.1.31). Catalysed by 6-phosphogluconolactonase: SB24_03275.
Step 3: 6-Phospho-D-gluconate => D-Ribulose 5-phosphate. 6-Phospho-D-gluconate + NADP+ <=> D-Ribulose 5-phosphate + CO2 + NADPH + H+ (R01528, EC 1.1.1.44). Catalysed by 6-phosphogluconate dehydrogenase: SB24_17640. Alternatively: 6-Phospho-D-gluconate + NAD+ <=> D-Ribulose 5-phosphate + CO2 + NADH + H+ (R10221, EC 1.1.1.343). Catalysed by 6-phosphogluconate dehydrogenase: SB24_17640.
Step 4: D-Ribulose 5-phosphate <=> D-Xylulose 5-phosphate (R01529, EC 5.1.3.1). Catalysed by ribulose-phosphate 3-epimerase: SB24_01895.
Step 5: From the product of step 3: D-Ribulose 5-phosphate <=> D-Ribose 5-phosphate. D-Ribose 5-phosphate <=> D-Ribulose 5-phosphate (R01056, EC 5.3.1.6). Catalysed by ribose 5-phosphate isomerase B: SB24_11660.
Step 6: D-Ribose 5-phosphate + D-Xylulose 5-phosphate <=> Sedoheptulose 7-phosphate + D-Glyceraldehyde 3-phosphate. Sedoheptulose 7-phosphate + D-Glyceraldehyde 3-phosphate <=> D-Ribose 5-phosphate + D-Xylulose 5-phosphate (R01641, EC 2.2.1.1). Catalysed by transketolase: SB24_00840.
Step 7: Sedoheptulose 7-phosphate + D-Glyceraldehyde 3-phosphate <=> D-Erythrose 4-phosphate + D-Fructose 6-phosphate (R08575, EC 2.2.1.2). Catalysed by transaldolase: SB24_11565.
Step 8: D-Erythrose 4-phosphate + D-Xylulose 5-phosphate <=> D-Fructose 6-phosphate + D-Glyceraldehyde 3-phosphate. D-Fructose 6-phosphate + D-Glyceraldehyde 3-phosphate <=> D-Erythrose 4-phosphate + D-Xylulose 5-phosphate (R01067, EC 2.2.1.1). Catalysed by transketolase: SB24_00840.
Step 9: D-Fructose 6-phosphate <=> alpha-D-Glucose 6-phosphate. alpha-D-Glucose 6-phosphate <=> D-Fructose 6-phosphate (R13199, EC 5.3.1.9). Catalysed by glucose-6-phosphate isomerase: SB24_14525.
Step 10: alpha-D-Glucose 6-phosphate <=> beta-D-Glucose 6-phosphate (R02739, EC 5.3.1.9). Catalysed by glucose-6-phosphate isomerase: SB24_14525.

Reaction sequence 2:
Step 1: alpha-D-Glucose => alpha-D-Glucose 6-phosphate. ATP + alpha-D-Glucose <=> ADP + alpha-D-Glucose 6-phosphate (R01786, EC 2.7.1.2). Catalysed by glucokinase: SB24_17135.
Step 2: alpha-D-Glucose 6-phosphate <=> D-Fructose 6-phosphate. Reaction R13199 (SB24_14525), as in step 9 of reaction sequence 1.
Step 3: D-Fructose 6-phosphate => D-Fructose 1,6-bisphosphate. ATP + D-Fructose 6-phosphate <=> ADP + D-Fructose 1,6-bisphosphate (R00756, EC 2.7.1.11). Catalysed by 6-phosphofructokinase 1: SB24_15550.
Step 4: D-Fructose 1,6-bisphosphate <=> Glycerone phosphate + D-Glyceraldehyde 3-phosphate (R01068, EC 4.1.2.13). Catalysed by fructose-bisphosphate aldolase, class II: SB24_11560.
Step 5: Glycerone phosphate <=> D-Glyceraldehyde 3-phosphate. D-Glyceraldehyde 3-phosphate <=> Glycerone phosphate (R01015, EC 5.3.1.1). Catalysed by triosephosphate isomerase (TIM): tpiA (SB24_13110).
Step 6: D-Glyceraldehyde 3-phosphate <=> 3-Phospho-D-glyceroyl phosphate. D-Glyceraldehyde 3-phosphate + Orthophosphate + NAD+ <=> 3-Phospho-D-glyceroyl phosphate + NADH + H+ (R01061, EC 1.2.1.12, 1.2.1.59). Catalysed by glyceraldehyde 3-phosphate dehydrogenase (phosphorylating): SB24_13095; glyceraldehyde-3-phosphate dehydrogenase (NAD(P)+) (phosphorylating): SB24_15640. Alternatively: D-Glyceraldehyde 3-phosphate + Orthophosphate + NADP+ <=> 3-Phospho-D-glyceroyl phosphate + NADPH + H+ (R01063, EC 1.2.1.59). Catalysed by glyceraldehyde-3-phosphate dehydrogenase (NAD(P)+) (phosphorylating): SB24_15640.
Step 7: 3-Phospho-D-glyceroyl phosphate <=> 3-Phospho-D-glycerate. ATP + 3-Phospho-D-glycerate <=> ADP + 3-Phospho-D-glyceroyl phosphate (R01512, EC 2.7.2.3). Catalysed by phosphoglycerate kinase: pgk (SB24_13105).
Step 8: 3-Phospho-D-glycerate <=> 2-Phospho-D-glycerate. 2-Phospho-D-glycerate <=> 3-Phospho-D-glycerate (R01518, EC 5.4.2.12). Catalysed by 2,3-bisphosphoglycerate-independent phosphoglycerate mutase: SB24_13115.
Step 9: 2-Phospho-D-glycerate <=> Phosphoenolpyruvate. 2-Phospho-D-glycerate <=> Phosphoenolpyruvate + H2O (R00658, EC 4.2.1.11). Catalysed by enolase 1/2/3: eno (SB24_13120).
Step 10: Phosphoenolpyruvate => Pyruvate. ATP + Pyruvate <=> ADP + Phosphoenolpyruvate (R00200, EC 2.7.1.40). Catalysed by pyruvate kinase: SB24_15555.

Reaction sequence 3:
Step 1: Acetyl-CoA + Oxaloacetate <=> Citrate. Citrate + CoA <=> Acetyl-CoA + H2O + Oxaloacetate (R00351, EC 2.3.3.1, 2.3.3.5). Catalysed by citrate synthase: SB24_05030, SB24_15580, SB24_17515.
Step 2: Citrate => Isocitrate. Citrate <=> cis-Aconitate + H2O (R01325, EC 4.2.1.3). Catalysed by aconitate hydratase: SB24_00785. Then: Isocitrate <=> cis-Aconitate + H2O (R01900, EC 4.2.1.3). Catalysed by aconitate hydratase: SB24_00785. Alternatively: Citrate <=> Isocitrate (R01324, EC 4.2.1.3). Catalysed by aconitate hydratase: SB24_00785.
Step 3: Isocitrate => 2-Oxoglutarate. Isocitrate + NADP+ <=> Oxalosuccinate + NADPH + H+ (R01899, EC 1.1.1.42). Catalysed by isocitrate dehydrogenase: SB24_15585. Then: Oxalosuccinate <=> 2-Oxoglutarate + CO2 (R00268, EC 1.1.1.42). Catalysed by isocitrate dehydrogenase: SB24_15585. Alternatively: Isocitrate + NADP+ <=> 2-Oxoglutarate + CO2 + NADPH + H+ (R00267, EC 1.1.1.42). Catalysed by isocitrate dehydrogenase: SB24_15585.
Step 4: 2-Oxoglutarate + Enzyme N6-(lipoyl)lysine => [Dihydrolipoyllysine-residue succinyltransferase] S-succinyldihydrolipoyllysine. 2-Oxoglutarate + Thiamin diphosphate <=> 3-Carboxy-1-hydroxypropyl-ThPP + CO2 (R00621, EC 1.2.4.2). Catalysed by 2-oxoglutarate dehydrogenase E1 component: SB24_19130. Then: 3-Carboxy-1-hydroxypropyl-ThPP + Enzyme N6-(lipoyl)lysine <=> [Dihydrolipoyllysine-residue succinyltransferase] S-succinyldihydrolipoyllysine + Thiamin diphosphate (R03316, EC 1.2.4.2). Catalysed by 2-oxoglutarate dehydrogenase E1 component: SB24_19130. Alternatively: 2-Oxoglutarate + Enzyme N6-(lipoyl)lysine <=> [Dihydrolipoyllysine-residue succinyltransferase] S-succinyldihydrolipoyllysine + CO2 (R01700, EC 1.2.4.2). Catalysed by 2-oxoglutarate dehydrogenase E1 component: SB24_19130.
Step 5: [Dihydrolipoyllysine-residue succinyltransferase] S-succinyldihydrolipoyllysine => Succinyl-CoA + Enzyme N6-(dihydrolipoyl)lysine. Succinyl-CoA + Enzyme N6-(dihydrolipoyl)lysine <=> CoA + [Dihydrolipoyllysine-residue succinyltransferase] S-succinyldihydrolipoyllysine (R02570, EC 2.3.1.61). Catalysed by 2-oxoglutarate dehydrogenase E2 component (dihydrolipoamide succinyltransferase): SB24_19135.
Step 6: Enzyme N6-(dihydrolipoyl)lysine => Enzyme N6-(lipoyl)lysine. Enzyme N6-(dihydrolipoyl)lysine + NAD+ <=> Enzyme N6-(lipoyl)lysine + NADH + H+ (R07618, EC 1.8.1.4). Catalysed by dihydrolipoyl dehydrogenase: SB24_02465, acoL (SB24_05750), SB24_17555.
Step 7: Succinyl-CoA <=> Succinate. ATP + Succinate + CoA <=> ADP + Orthophosphate + Succinyl-CoA (R00405, EC 6.2.1.5). Catalysed by succinyl-CoA synthetase alpha subunit: SB24_01740; succinyl-CoA synthetase beta subunit: sucC (SB24_01745).
Step 8: Succinate <=> Fumarate. Quinone + Succinate <=> Hydroquinone + Fumarate (R02164, EC 1.3.5.1). Catalysed by succinate dehydrogenase flavoprotein subunit: sdhA (SB24_15915); succinate dehydrogenase iron-sulfur subunit: sdhB (SB24_15920); succinate dehydrogenase cytochrome b subunit: SB24_15910.
Step 9: Fumarate <=> (S)-Malate. (S)-Malate <=> Fumarate + H2O (R01082, EC 4.2.1.2). Catalysed by fumarate hydratase, class II: SB24_13660.
Step 10: (S)-Malate <=> Oxaloacetate. (S)-Malate + NAD+ <=> Oxaloacetate + NADH + H+ (R00342, EC 1.1.1.37). Catalysed by malate dehydrogenase: SB24_15590.

Reaction sequence 4 (genes listed for only part of it):
Step 1: Oxaloacetate + Propanoyl-CoA <=> 2-Methylcitrate. 2-Methylcitrate + CoA <=> Propanoyl-CoA + Oxaloacetate + H2O (R00931, EC 2.3.3.5). Catalysed by 2-methylcitrate synthase: SB24_15580.
Step 2: 2-Methylcitrate => 2-Methyl-trans-aconitate. Reaction R11263.
Step 3: 2-Methyl-trans-aconitate => (Z)-But-2-ene-1,2,3-tricarboxylate. Reaction R11264.
* Alternative to steps 2-3: 2-Methylcitrate => (Z)-But-2-ene-1,2,3-tricarboxylate. 2-Methylcitrate <=> (Z)-But-2-ene-1,2,3-tricarboxylate + H2O (R04424, EC 4.2.1.79). Catalysed by 2-methylcitrate dehydratase: prpD (SB24_17520).
Step 4: (Z)-But-2-ene-1,2,3-tricarboxylate <=> (2S,3R)-3-Hydroxybutane-1,2,3-tricarboxylate. (2S,3R)-3-Hydroxybutane-1,2,3-tricarboxylate <=> (Z)-But-2-ene-1,2,3-tricarboxylate + H2O (R04425, EC 4.2.1.99). Catalysed by aconitate hydratase A / 2-methylisocitrate dehydratase: SB24_00785.
Step 5: (2S,3R)-3-Hydroxybutane-1,2,3-tricarboxylate <=> Succinate. (2S,3R)-3-Hydroxybutane-1,2,3-tricarboxylate <=> Pyruvate + Succinate (R00409, EC 4.1.3.30). Catalysed by methylisocitrate lyase: SB24_17525.
Step 6: Succinate <=> Fumarate. Reaction R02164 (sdhA, sdhB, SB24_15910), as in step 8 of reaction sequence 3.
Step 7: Fumarate <=> (S)-Malate. Reaction R01082 (SB24_13660), as in step 9 of reaction sequence 3.
Step 8: (S)-Malate <=> Oxaloacetate. Reaction R00342 (SB24_15590), as in step 10 of reaction sequence 3.

Reaction sequence 5:
Step 1: D-Ribulose 5-phosphate + Formaldehyde <=> D-arabino-Hex-3-ulose 6-phosphate (R05338, EC 4.1.2.43). Catalysed by 3-hexulose-6-phosphate synthase: SB24_07990.
Step 2: D-arabino-Hex-3-ulose 6-phosphate <=> D-Fructose 6-phosphate (R05339, EC 5.3.1.27). Catalysed by 6-phospho-3-hexuloisomerase: SB24_07995.
Step 3: D-Fructose 6-phosphate => D-Fructose 1,6-bisphosphate. Reaction R00756 (SB24_15550), as in step 3 of reaction sequence 2.
Step 4: D-Fructose 1,6-bisphosphate <=> D-Glyceraldehyde 3-phosphate. Reaction R01068 (SB24_11560), as in step 4 of reaction sequence 2.

Reaction sequence 6:
Step 1: Glycine + Lipoylprotein <=> [Protein]-S8-aminomethyldihydrolipoyllysine + CO2 (R03425, EC 1.4.4.2). Catalysed by glycine cleavage system P protein (glycine dehydrogenase) subunit 1: SB24_17280; glycine cleavage system P protein (glycine dehydrogenase) subunit 2: SB24_17285.
Step 2: [Protein]-S8-aminomethyldihydrolipoyllysine + Tetrahydrofolate <=> Dihydrolipoylprotein + 5,10-Methylenetetrahydrofolate + Ammonia (R04125, EC 2.1.2.10). Catalysed by glycine cleavage system T protein (aminomethyltransferase): SB24_17275.
Step 3: Dihydrolipoylprotein => Lipoylprotein. Dihydrolipoylprotein + NAD+ <=> Lipoylprotein + NADH + H+ (R03815, EC 1.8.1.4). Catalysed by dihydrolipoyl dehydrogenase: SB24_02465, acoL, SB24_17555.
Step 4: From the substrate of step 2: Glycine + Tetrahydrofolate => Ammonia + 5,10-Methylenetetrahydrofolate. Glycine + Tetrahydrofolate + NAD+ <=> 5,10-Methylenetetrahydrofolate + Ammonia + CO2 + NADH + H+ (R01221, EC 1.4.1.27). Catalysed by glycine cleavage system P protein (glycine dehydrogenase) subunit 1: SB24_17280; glycine cleavage system P protein (glycine dehydrogenase) subunit 2: SB24_17285; dihydrolipoyl dehydrogenase: SB24_02465, acoL, SB24_17555; glycine cleavage system T protein (aminomethyltransferase): SB24_17275; glycine cleavage system H protein: SB24_13795.

Reaction sequence 7:
Step 1: 3-Phospho-D-glycerate => 3-Phosphonooxypyruvate. 3-Phospho-D-glycerate + NAD+ <=> 3-Phosphonooxypyruvate + NADH + H+ (R01513, EC 1.1.1.95). Catalysed by D-3-phosphoglycerate dehydrogenase / 2-oxoglutarate reductase: SB24_00040, SB24_18115.
Step 2: 3-Phosphonooxypyruvate => O-Phospho-L-serine. O-Phospho-L-serine + 2-Oxoglutarate <=> 3-Phosphonooxypyruvate + L-Glutamate (R04173, EC 2.6.1.52). Catalysed by phosphoserine aminotransferase: SB24_04745.
Step 3: O-Phospho-L-serine => L-Serine. O-Phospho-L-serine + H2O <=> L-Serine + Orthophosphate (R00582, EC 3.1.3.3). Catalysed by phosphoserine phosphatase: SB24_15680.

Reaction sequence 8:
Step 1: L-Serine => O-Acetyl-L-serine. L-Serine + Acetyl-CoA <=> O-Acetyl-L-serine + CoA (R00586, EC 2.3.1.30). Catalysed by serine O-acetyltransferase: SB24_09150.
Step 2: O-Acetyl-L-serine + Hydrogen sulfide => L-Cysteine. O-Acetyl-L-serine + Hydrogen sulfide <=> L-Cysteine + Acetate (R00897, EC 2.5.1.47). Catalysed by cysteine synthase: SB24_09320, SB24_15170.

Reaction sequence 9:
Step 1: Acetyl-CoA <=> Acetyl phosphate. Acetyl-CoA + Orthophosphate <=> CoA + Acetyl phosphate (R00230, EC 2.3.1.8). Catalysed by phosphate acetyltransferase: eutD (SB24_11270).
Step 2: Acetyl phosphate <=> Acetate. ATP + Acetate <=> ADP + Acetyl phosphate (R00315, EC 2.7.2.1). Catalysed by acetate kinase: SB24_15465.

Reaction sequence 10 (genes listed for only part of it):
Step 1: CO2 + D-Ribulose 1,5-bisphosphate => 3-Phospho-D-glycerate. Reaction R00024.
Step 2: 3-Phospho-D-glycerate <=> 3-Phospho-D-glyceroyl phosphate. Reaction R01512 (pgk), as in step 7 of reaction sequence 2.
Step 3: 3-Phospho-D-glyceroyl phosphate <=> D-Glyceraldehyde 3-phosphate. Reaction R01061 (SB24_13095, SB24_15640), as in step 6 of reaction sequence 2. Alternatively: Reaction R01063 (SB24_15640), as in step 6 of reaction sequence 2.
Step 4: D-Glyceraldehyde 3-phosphate <=> Glycerone phosphate. Reaction R01015 (tpiA), as in step 5 of reaction sequence 2.
Step 5: D-Glyceraldehyde 3-phosphate + Glycerone phosphate <=> D-Fructose 1,6-bisphosphate. Reaction R01068 (SB24_11560), as in step 4 of reaction sequence 2.
Step 6: D-Fructose 1,6-bisphosphate => D-Fructose 6-phosphate. D-Fructose 1,6-bisphosphate + H2O <=> D-Fructose 6-phosphate + Orthophosphate (R00762, EC 3.1.3.11). Catalysed by fructose-1,6-bisphosphatase II: glpX (SB24_11575).
Step 7: D-Fructose 6-phosphate + D-Glyceraldehyde 3-phosphate <=> D-Erythrose 4-phosphate + D-Xylulose 5-phosphate. Reaction R01067 (SB24_00840), as in step 8 of reaction sequence 1.
Step 8: D-Erythrose 4-phosphate + Glycerone phosphate => Sedoheptulose 1,7-bisphosphate. Sedoheptulose 1,7-bisphosphate <=> Glycerone phosphate + D-Erythrose 4-phosphate (R01829, EC 4.1.2.13). Catalysed by fructose-bisphosphate aldolase, class II: SB24_11560.
Step 9: From the product of step 7: D-Erythrose 4-phosphate + D-Fructose 6-phosphate <=> Sedoheptulose 7-phosphate + D-Glyceraldehyde 3-phosphate. Reaction R08575 (SB24_11565), as in step 7 of reaction sequence 1.
Step 10: From the product of step 8: Sedoheptulose 1,7-bisphosphate => Sedoheptulose 7-phosphate. Reaction R01845.
Step 11: Sedoheptulose 7-phosphate + D-Glyceraldehyde 3-phosphate <=> D-Ribose 5-phosphate + D-Xylulose 5-phosphate. Reaction R01641 (SB24_00840), as in step 6 of reaction sequence 1.
Step 12: D-Ribose 5-phosphate <=> D-Ribulose 5-phosphate. Reaction R01056 (SB24_11660), as in step 5 of reaction sequence 1.
Step 13: From the product of step 11: D-Xylulose 5-phosphate <=> D-Ribulose 5-phosphate. Reaction R01529 (SB24_01895), as in step 4 of reaction sequence 1.
Step 14: D-Ribulose 5-phosphate => D-Ribulose 1,5-bisphosphate. Reaction R01523.

Reaction sequence 11 (genes listed for only part of it):
Step 1: D-Gluconic acid => 2-Dehydro-3-deoxy-D-gluconate. Reaction R01538.
Step 2: 2-Dehydro-3-deoxy-D-gluconate => 2-Dehydro-3-deoxy-6-phospho-D-gluconate. ATP + 2-Dehydro-3-deoxy-D-gluconate <=> ADP + 2-Dehydro-3-deoxy-6-phospho-D-gluconate (R01541, EC 2.7.1.45). Catalysed by 2-dehydro-3-deoxygluconokinase: SB24_00715.
Step 3: 2-Dehydro-3-deoxy-6-phospho-D-gluconate <=> D-Glyceraldehyde 3-phosphate + Pyruvate (R05605, EC 4.1.2.14). Catalysed by 2-dehydro-3-deoxyphosphogluconate aldolase / (4S)-4-hydroxy-2-oxoglutarate aldolase: SB24_00705.
Step 4: D-Glyceraldehyde 3-phosphate <=> 3-Phospho-D-glyceroyl phosphate. Reaction R01061 (SB24_13095, SB24_15640), as in step 6 of reaction sequence 2. Alternatively: Reaction R01063 (SB24_15640), as in step 6 of reaction sequence 2.
Step 5: 3-Phospho-D-glyceroyl phosphate <=> 3-Phospho-D-glycerate. Reaction R01512 (pgk), as in step 7 of reaction sequence 2.

Further reactions:
* Acetyl-CoA => Malonyl-CoA. ATP + Acetyl-CoA + HCO3- <=> ADP + Orthophosphate + Malonyl-CoA (R00742, EC 6.4.1.2). Catalysed by acetyl-CoA carboxylase, biotin carboxylase subunit: SB24_00470, SB24_17385; acetyl-CoA carboxylase carboxyl transferase subunit alpha: SB24_15545; acetyl-CoA carboxylase carboxyl transferase subunit beta: SB24_15540; acetyl-CoA carboxylase biotin carboxyl carrier protein: SB24_00475, SB24_17380.
* Propanoyl-CoA => (S)-Methylmalonyl-CoA. ATP + Propanoyl-CoA + HCO3- <=> ADP + Orthophosphate + (S)-Methylmalonyl-CoA (R01859, EC 6.4.1.3). Catalysed by propionyl-CoA carboxylase beta subunit: SB24_17615.
* (S)-Methylmalonyl-CoA => (R)-Methylmalonyl-CoA. (R)-Methylmalonyl-CoA <=> (S)-Methylmalonyl-CoA (R02765, EC 5.1.99.1). Catalysed by methylmalonyl-CoA/ethylmalonyl-CoA epimerase: SB24_17610.
* Crotonoyl-CoA <=> (S)-3-Hydroxybutanoyl-CoA. (S)-3-Hydroxybutanoyl-CoA <=> Crotonoyl-CoA + H2O (R03026, EC 4.2.1.150). Catalysed by short-chain-enoyl-CoA hydratase: SB24_00485.
* (S)-3-Hydroxybutanoyl-CoA <=> Acetoacetyl-CoA. (S)-3-Hydroxybutanoyl-CoA + NAD+ <=> Acetoacetyl-CoA + NADH + H+ (R01975, EC 1.1.1.35). Catalysed by 3-hydroxyacyl-CoA dehydrogenase: SB24_13775.
* Acetoacetyl-CoA <=> Acetyl-CoA. 2 Acetyl-CoA <=> CoA + Acetoacetyl-CoA (R00238, EC 2.3.1.9). Catalysed by acetyl-CoA C-acetyltransferase: SB24_04605, SB24_17500.
* (2S)-Ethylmalonyl-CoA <=> (2R)-Ethylmalonyl-CoA (R09979, EC 5.1.99.1). Catalysed by methylmalonyl-CoA/ethylmalonyl-CoA epimerase: SB24_17610.
* Pyruvate => Oxaloacetate. ATP + Pyruvate + HCO3- <=> ADP + Orthophosphate + Oxaloacetate (R00344, EC 6.4.1.1). Catalysed by pyruvate carboxylase: SB24_02340.
* Hydrogen peroxide => Oxygen. 2 Hydrogen peroxide <=> Oxygen + 2 H2O (R00009, EC 1.11.1.6). Catalysed by catalase: SB24_05345, SB24_10665, SB24_10775.
* Glycine => L-Serine. 5,10-Methylenetetrahydrofolate + Glycine + H2O <=> Tetrahydrofolate + L-Serine (R00945, EC 2.1.2.1). Catalysed by glycine hydroxymethyltransferase: SB24_11670.
* (S)-Malate <=> Pyruvate. (S)-Malate + NAD+ <=> Pyruvate + CO2 + NADH + H+ (R00214, EC 1.1.1.38). Catalysed by malate dehydrogenase (oxaloacetate-decarboxylating): SB24_11595, SB24_15210, SB24_15530, SB24_17885.
* Acetate => Acetyl-CoA. ATP + Acetate + CoA <=> AMP + Diphosphate + Acetyl-CoA (R00235, EC 6.2.1.1). Catalysed by acetyl-CoA synthetase: SB24_15305, SB24_15420.
* 10-Formyltetrahydrofolate => 5,10-Methenyltetrahydrofolate. 5,10-Methenyltetrahydrofolate + H2O <=> 10-Formyltetrahydrofolate + H+ (R01655, EC 3.5.4.9). Catalysed by methylenetetrahydrofolate dehydrogenase (NADP+) / methenyltetrahydrofolate cyclohydrolase: SB24_17400.
* 5,10-Methenyltetrahydrofolate => 5,10-Methylenetetrahydrofolate. 5,10-Methylenetetrahydrofolate + NADP+ <=> 5,10-Methenyltetrahydrofolate + NADPH (R01220, EC 1.5.1.5). Catalysed by methylenetetrahydrofolate dehydrogenase (NADP+) / methenyltetrahydrofolate cyclohydrolase: SB24_17400.
* 3-Oxopropanoate => Acetyl-CoA. 3-Oxopropanoate + CoA + NAD+ <=> Acetyl-CoA + CO2 + NADH + H+ (R00705, EC 1.2.1.18, 1.2.1.27). Catalysed by malonate-semialdehyde dehydrogenase (acetylating) / methylmalonate-semialdehyde dehydrogenase: SB24_10370.
* 3-Oxopropanoate => Acetyl-CoA. 3-Oxopropanoate + CoA + NADP+ <=> Acetyl-CoA + CO2 + NADPH + H+ (R00706, EC 1.2.1.18). Catalysed by malonate-semialdehyde dehydrogenase (acetylating) / methylmalonate-semialdehyde dehydrogenase: SB24_10370.
* Oxaloacetate => Phosphoenolpyruvate. ATP + Oxaloacetate <=> ADP + Phosphoenolpyruvate + CO2 (R00341, EC 4.1.1.49). Catalysed by phosphoenolpyruvate carboxykinase (ATP): SB24_14945.
* D-Ribose 5-phosphate <=> 5-Phospho-alpha-D-ribose 1-diphosphate. ATP + D-Ribose 5-phosphate <=> AMP + 5-Phospho-alpha-D-ribose 1-diphosphate (R01049, EC 2.7.6.1). Catalysed by ribose-phosphate pyrophosphokinase: SB24_09440.
* Pyruvate => Acetyl-CoA. Pyruvate + CoA + NAD+ <=> Acetyl-CoA + CO2 + NADH + H+ (R00209, EC 1.2.1.104). Catalysed by pyruvate dehydrogenase E1 component subunit alpha: SB24_02480; pyruvate dehydrogenase E1 component subunit beta: SB24_02475; dihydrolipoyl dehydrogenase: SB24_02465, acoL, SB24_17555; pyruvate dehydrogenase E2 component (dihydrolipoyllysine-residue acetyltransferase): SB24_02470, SB24_05755.
* (S)-3-Hydroxybutanoyl-CoA <=> Acetoacetyl-CoA. (S)-3-Hydroxybutanoyl-CoA + NADP+ <=> Acetoacetyl-CoA + NADPH + H+ (R01976, EC 1.1.1.157). Catalysed by 3-hydroxybutyryl-CoA dehydrogenase: SB24_17505.
* 2-Oxoglutarate => Succinyl-CoA. 2-Oxoglutarate + CoA + NAD+ <=> Succinyl-CoA + CO2 + NADH + H+ (R08549, EC 1.2.1.105). Catalysed by 2-oxoglutarate dehydrogenase E1 component: SB24_19130; dihydrolipoyl dehydrogenase: SB24_02465, acoL, SB24_17555; 2-oxoglutarate dehydrogenase E2 component (dihydrolipoamide succinyltransferase): SB24_19135.
* alpha-D-Glucose 6-phosphate <=> beta-D-Fructose 6-phosphate (R02740, EC 5.3.1.9). Catalysed by glucose-6-phosphate isomerase: SB24_14525.
* L-Serine => Ammonia + Pyruvate. L-Serine <=> Pyruvate + Ammonia (R00220, EC 4.3.1.17, 4.3.1.19). Catalysed by L-serine dehydratase: SB24_01860, SB24_01865; threonine dehydratase: SB24_18740.
* Formate => CO2. Formate + NAD+ <=> H+ + CO2 + NADH (R00519, EC 1.17.1.9). Catalysed by formate dehydrogenase major subunit: SB24_03675, SB24_16535.
* D-Gluconic acid => 6-Phospho-D-gluconate. ATP + D-Gluconic acid <=> ADP + 6-Phospho-D-gluconate (R01737, EC 2.7.1.12). Catalysed by gluconokinase: SB24_13025.
* Formaldehyde => Formate. S-(Hydroxymethyl)glutathione + NAD+ <=> S-Formylglutathione + NADH + H+ (R06983, EC 1.1.1.284). Catalysed by S-(hydroxymethyl)glutathione dehydrogenase / alcohol dehydrogenase: SB24_06920, SB24_08025.
* Links beta-D-Glucose and D-Glucono-1,5-lactone. beta-D-Glucose + NAD+ <=> D-Glucono-1,5-lactone + NADH + H+ (R01520, EC 1.1.1.47). Catalysed by glucose 1-dehydrogenase: SB24_07725, SB24_08260.
* Links beta-D-Glucose and D-Glucono-1,5-lactone. beta-D-Glucose + NADP+ <=> D-Glucono-1,5-lactone + NADPH + H+ (R01521, EC 1.1.1.47). Catalysed by glucose 1-dehydrogenase: SB24_07725, SB24_08260.

This pathway is Carbon metabolism - Bacillus sp. Pc3.
KEGG pathway bacp01200
Class: Pathway map

Carbon metabolism is the most basic aspect of life. This map presents an overall view of central carbon metabolism, where the number of carbons is shown for each compound denoted by a circle, excluding a cofactor (CoA, CoM, THF, or THMPT) that is replaced by an asterisk. The map contains carbon utilization pathways of glycolysis (map00010), pentose phosphate pathway (map00030), and citrate cycle (map00020), and six known carbon fixation pathways (map00710 and map00720) as well as some pathways of methane metabolism (map00680). The six carbon fixation pathways are: (1) reductive pentose phosphate cycle (Calvin cycle) in plants and cyanobacteria that perform oxygenic photosynthesis, (2) reductive citrate cycle in photosynthetic green sulfur bacteria and some chemolithoautotrophs, (3) 3-hydroxypropionate bi-cycle in photosynthetic green nonsulfur bacteria, two variants of 4-hydroxybutyrate pathways in Crenarchaeota called (4) hydroxypropionate-hydroxybutyrate cycle and (5) dicarboxylate-hydroxybutyrate cycle, and (6) reductive acetyl-CoA pathway in methanogenic bacteria.

Modules complete in this genome:
* Serine biosynthesis, glycerate-3P => serine (M00020)
* Cysteine biosynthesis, serine => cysteine (M00021)
* Formaldehyde assimilation, ribulose monophosphate pathway (M00345)
* Citrate cycle, first carbon oxidation, oxaloacetate => 2-oxoglutarate (M00010)
* Citrate cycle, second carbon oxidation, 2-oxoglutarate => oxaloacetate (M00011)
* Glycolysis, core module involving three-carbon compounds (M00002)
* Pentose phosphate pathway (Pentose phosphate cycle) (M00004)
* PRPP biosynthesis, ribose-5P => PRPP (M00005)
* Pentose phosphate pathway, oxidative phase, glucose-6P => ribulose-5P (M00006)
* Glycolysis (Embden-Meyerhof pathway), glucose => pyruvate (M00001)
* Pentose phosphate pathway, non-oxidative phase, fructose-6P => ribose-5P (M00007)
* Citrate cycle (TCA cycle, Krebs cycle) (M00009)
* Glycine cleavage system (M00621)
* Phosphate acetyltransferase-acetate kinase pathway, acetyl-CoA => acetate (M00579)
* Pyruvate oxidation, pyruvate => acetyl-CoA (M00307)
* Methylcitrate cycle (M00982)
